One subsystem of 2702.151 (emmamglass/Gardnerella_Pangenome), a genome-scale metabolic model of Gardnerella vaginalis: 6 reactions and 10 genes.
The model file names no subsystems; reactions are grouped by the subsystem or pathway that their identifiers have in BiGG, VMH, KEGG or MetaCyc, so a group may be only a fragment of its pathway.
Gene identifiers with a prefix, such as paf:PAM18_2040, appear to be sequence matches in KEGG and can belong to other species.

- Hippurate + H2O <-> Glycine + Benzoate in the cytosol. N-Benzoylglycine amidohydrolase (EC 3.5.1.32), encoded by paf:PAM18_2040.
- Phenylpyruvate + L-Glutamate <-> L-Phenylalanine + 2-Oxoglutarate in the cytosol. Phenylalanine Transaminase (EC 2.6.1.1, 2.6.1.5, 2.6.1.57), encoded by gva:HMPREF0424_1220 or gva:HMPREF0424_0235.
- 2-Phenylacetamide + H2O + H+ <-> NH3 + PACT in the cytosol. 2-phenylacetamide amidohydrolase (EC 3.5.1.4), encoded by lagg:B0E33_10030 or vei:Veis_0353.
- PACT + ATP + CoA -> Phenylacetyl-CoA + PPi + AMP + 2 H+ in the cytosol. Phenylacetate-Coa Ligase (EC 6.2.1.30), encoded by dov:DSCO28_35770 or dba:Dbac_1405 or dwd:DSCW_47150.
- Acetaldehyde + NAD + CoA <-> NADH + Acetyl-CoA + H+ in the cytosol. Acetaldehyde Dehydrogenase (Acetylating) (EC 1.2.1.10), encoded by gva:HMPREF0424_0254.
- Phenylpyruvate <-> enol-Phenylpyruvate in the cytosol. Phenylpyruvate keto-enol-isomerase (EC 5.3.2.1), encoded by sye:Syncc9902_1470.

Subsystem: Phenylalanine metabolism